# Metabolic pathways - Halomonas sp. A40-4 (part 2 of 5)
KEGG pathway hspe01100
Organism: Halomonas sp. A40-4 (Prokaryotes > Bacteria > other Gammaproteobacteria > Halomonas)
Genes are placed on KEGG's reference pathway by orthology. The organism may not use every step.
Only part of this genome's gene assignments is listed here.

## UDP-MurNAc biosynthesis, Fru-6P => UDP-MurNAc (module M00995, complete in this genome)
(2) D-Glucosamine 6-phosphate <=> alpha-D-Glucosamine 1-phosphate. alpha-D-Glucosamine 1-phosphate <=> D-Glucosamine 6-phosphate (R02060, EC 5.4.2.10). Catalysed by phosphoglucosamine mutase: glmM (IT895_01510).
(3) alpha-D-Glucosamine 1-phosphate <=> N-Acetyl-alpha-D-glucosamine 1-phosphate. Acetyl-CoA + alpha-D-Glucosamine 1-phosphate <=> CoA + N-Acetyl-alpha-D-glucosamine 1-phosphate (R05332, EC 2.3.1.157). Catalysed by bifunctional UDP-N-acetylglucosamine pyrophosphorylase / glucosamine-1-phosphate N-acetyltransferase: glmU (IT895_19115).
(4) N-Acetyl-alpha-D-glucosamine 1-phosphate <=> UDP-N-acetyl-alpha-D-glucosamine. UTP + N-Acetyl-alpha-D-glucosamine 1-phosphate <=> Diphosphate + UDP-N-acetyl-alpha-D-glucosamine (R00416, EC 2.7.7.23). Catalysed by bifunctional UDP-N-acetylglucosamine pyrophosphorylase / glucosamine-1-phosphate N-acetyltransferase: glmU.
(5) UDP-N-acetyl-alpha-D-glucosamine <=> UDP-N-acetyl-3-(1-carboxyvinyl)-D-glucosamine. Phosphoenolpyruvate + UDP-N-acetyl-alpha-D-glucosamine <=> UDP-N-acetyl-3-(1-carboxyvinyl)-D-glucosamine + Orthophosphate (R00660, EC 2.5.1.7). Catalysed by UDP-N-acetylglucosamine 1-carboxyvinyltransferase: murA (IT895_11035).
(6) UDP-N-acetyl-3-(1-carboxyvinyl)-D-glucosamine <=> UDP-N-acetylmuramate. UDP-N-acetylmuramate + NAD+ <=> UDP-N-acetyl-3-(1-carboxyvinyl)-D-glucosamine + NADH + H+ (R03191, EC 1.3.1.98). Catalysed by UDP-N-acetylmuramate dehydrogenase: murB (IT895_10780). Alternatively: UDP-N-acetylmuramate + NADP+ <=> UDP-N-acetyl-3-(1-carboxyvinyl)-D-glucosamine + NADPH + H+ (R03192, EC 1.3.1.98). Catalysed by UDP-N-acetylmuramate dehydrogenase: murB.

## Methylcitrate cycle (module M00982, complete in this genome)
(1) Oxaloacetate + Propanoyl-CoA <=> 2-Methylcitrate. 2-Methylcitrate + CoA <=> Propanoyl-CoA + Oxaloacetate + H2O (R00931, EC 2.3.3.5). Catalysed by 2-methylcitrate synthase: prpC (IT895_06660).
(2) 2-Methylcitrate <=> 2-Methyl-trans-aconitate. 2-Methylcitrate <=> 2-Methyl-trans-aconitate + H2O (R11263, EC 4.2.1.117). Catalysed by 2-methylcitrate dehydratase (2-methyl-trans-aconitate forming): acnD (IT895_06665).
(3) 2-Methyl-trans-aconitate <=> (Z)-But-2-ene-1,2,3-tricarboxylate (R11264, EC 5.3.3.-). Catalysed by 2-methylaconitate isomerase: prpF (IT895_06670).
(4) (Z)-But-2-ene-1,2,3-tricarboxylate <=> (2S,3R)-3-Hydroxybutane-1,2,3-tricarboxylate. (2S,3R)-3-Hydroxybutane-1,2,3-tricarboxylate <=> (Z)-But-2-ene-1,2,3-tricarboxylate + H2O (R04425, EC 4.2.1.99). Catalysed by aconitate hydratase 2 / 2-methylisocitrate dehydratase: acnB (IT895_08440); aconitate hydratase A / 2-methylisocitrate dehydratase: acnA (IT895_15800).
(5) (2S,3R)-3-Hydroxybutane-1,2,3-tricarboxylate <=> Succinate. (2S,3R)-3-Hydroxybutane-1,2,3-tricarboxylate <=> Pyruvate + Succinate (R00409, EC 4.1.3.30). Catalysed by methylisocitrate lyase: prpB (IT895_06655).
(6) Succinate <=> Fumarate. Quinone + Succinate <=> Hydroquinone + Fumarate (R02164, EC 1.3.5.1). Catalysed by succinate dehydrogenase cytochrome b subunit: sdhC (IT895_06045); succinate dehydrogenase membrane anchor subunit: sdhD (IT895_06050).
(7) Fumarate <=> (S)-Malate. (S)-Malate <=> Fumarate + H2O (R01082, EC 4.2.1.2). Catalysed by fumarate hydratase, class I: IT895_09305.
(8) (S)-Malate <=> Oxaloacetate. Reaction R00342 or R00361.

## Shikimate pathway, phosphoenolpyruvate + erythrose-4P => chorismate (module M00022, complete in this genome)
(1) Phosphoenolpyruvate + D-Erythrose 4-phosphate <=> 2-Dehydro-3-deoxy-D-arabino-heptonate 7-phosphate. Phosphoenolpyruvate + D-Erythrose 4-phosphate + H2O <=> 2-Dehydro-3-deoxy-D-arabino-heptonate 7-phosphate + Orthophosphate (R01826, EC 2.5.1.54). Catalysed by 3-deoxy-7-phosphoheptulonate synthase: IT895_10585.
(2) 2-Dehydro-3-deoxy-D-arabino-heptonate 7-phosphate <=> 3-Dehydroquinate. 2-Dehydro-3-deoxy-D-arabino-heptonate 7-phosphate <=> 3-Dehydroquinate + Orthophosphate (R03083, EC 4.2.3.4). Catalysed by 3-dehydroquinate synthase: aroB (IT895_03385).
(3) 3-Dehydroquinate <=> 3-Dehydroshikimate. 3-Dehydroquinate <=> 3-Dehydroshikimate + H2O (R03084, EC 4.2.1.10). Catalysed by 3-dehydroquinate dehydratase II: aroQ (IT895_18505).
(4) 3-Dehydroshikimate <=> Shikimate. Shikimate + NADP+ <=> 3-Dehydroshikimate + NADPH + H+ (R02413, EC 1.1.1.25). Catalysed by shikimate dehydrogenase: aroE (IT895_02970).
(5) Shikimate <=> Shikimate 3-phosphate. ATP + Shikimate <=> ADP + Shikimate 3-phosphate (R02412, EC 2.7.1.71). Catalysed by shikimate kinase: aroK (IT895_03380).
(6) Shikimate 3-phosphate <=> 5-O-(1-Carboxyvinyl)-3-phosphoshikimate. Reaction R03460.
(7) 5-O-(1-Carboxyvinyl)-3-phosphoshikimate <=> Chorismate. 5-O-(1-Carboxyvinyl)-3-phosphoshikimate <=> Chorismate + Orthophosphate (R01714, EC 4.2.3.5). Catalysed by chorismate synthase: aroC (IT895_06250).

## Ubiquinone biosynthesis, prokaryotes, chorismate (+ polyprenyl-PP) => ubiquinol (module M00117, complete in this genome)
(1) Chorismate <=> 4-Hydroxybenzoate. Reaction R01302.
(2) 4-Hydroxybenzoate + all-trans-Polyprenyl diphosphate <=> 4-Hydroxy-3-polyprenylbenzoate. all-trans-Polyprenyl diphosphate + 4-Hydroxybenzoate <=> 4-Hydroxy-3-polyprenylbenzoate + Diphosphate (R05000, EC 2.5.1.39). Catalysed by 4-hydroxybenzoate polyprenyltransferase: ubiA (IT895_18600).
(3) 4-Hydroxy-3-polyprenylbenzoate <=> 2-Polyprenylphenol. 2-Polyprenylphenol + CO2 <=> 4-Hydroxy-3-polyprenylbenzoate (R04985, EC 4.1.1.98). Catalysed by 4-hydroxy-3-polyprenylbenzoate decarboxylase: ubiD (IT895_02605).
(4) 2-Polyprenylphenol <=> 2-Polyprenyl-6-hydroxyphenol. Reaction R08768.
(5) 2-Polyprenyl-6-hydroxyphenol <=> 2-Polyprenyl-6-methoxyphenol. 2-Polyprenyl-6-hydroxyphenol + S-Adenosyl-L-methionine <=> 2-Polyprenyl-6-methoxyphenol + S-Adenosyl-L-homocysteine (R08769, EC 2.1.1.222). Catalysed by 2-polyprenyl-6-hydroxyphenyl methylase / 3-demethylubiquinone-9 3-methyltransferase: ubiG (IT895_09200).
(6) 2-Polyprenyl-6-methoxyphenol <=> 2-Methoxy-6-all-trans-polyprenyl-1,4-benzoquinol. 2-Polyprenyl-6-methoxyphenol + Oxygen <=> 2-Methoxy-6-all-trans-polyprenyl-1,4-benzoquinol + H2O (R12658, EC 1.14.13.-). Catalysed by 2-octaprenyl-6-methoxyphenol hydroxylase: ubiH (IT895_00175).
(7) 2-Methoxy-6-all-trans-polyprenyl-1,4-benzoquinol <=> 5-Methoxy-2-methyl-3-(all-trans-polyprenyl)benzene-1,4-diol. S-Adenosyl-L-methionine + 2-Methoxy-6-all-trans-polyprenyl-1,4-benzoquinol <=> S-Adenosyl-L-homocysteine + 5-Methoxy-2-methyl-3-(all-trans-polyprenyl)benzene-1,4-diol (R09737, EC 2.1.1.201). Catalysed by demethylmenaquinone methyltransferase / 2-methoxy-6-polyprenyl-1,4-benzoquinol methylase: ubiE (IT895_15440).
(8) 5-Methoxy-2-methyl-3-(all-trans-polyprenyl)benzene-1,4-diol <=> 3-Demethylubiquinol. Reaction R12067.
(9) 3-Demethylubiquinol <=> Ubiquinol. S-Adenosyl-L-methionine + 3-Demethylubiquinol <=> S-Adenosyl-L-homocysteine + Ubiquinol (R12657, EC 2.1.1.64). Catalysed by 2-polyprenyl-6-hydroxyphenyl methylase / 3-demethylubiquinone-9 3-methyltransferase: ubiG.

## Pyridoxal phosphate biosynthesis, erythrose-4P => pyridoxal-P (module M00124, complete in this genome)
(1) D-Erythrose 4-phosphate <=> 4-Phospho-D-erythronate. Reaction R01825.
(2) 4-Phospho-D-erythronate <=> 2-Oxo-3-hydroxy-4-phosphobutanoate. 4-Phospho-D-erythronate + NAD+ <=> 2-Oxo-3-hydroxy-4-phosphobutanoate + NADH + H+ (R04210, EC 1.1.1.290). Catalysed by erythronate-4-phosphate dehydrogenase: pdxB (IT895_12815).
(3) 2-Oxo-3-hydroxy-4-phosphobutanoate <=> O-Phospho-4-hydroxy-L-threonine. O-Phospho-4-hydroxy-L-threonine + 2-Oxoglutarate <=> 2-Oxo-3-hydroxy-4-phosphobutanoate + L-Glutamate (R05085, EC 2.6.1.52). Catalysed by phosphoserine aminotransferase: serC (IT895_09655).
(4) O-Phospho-4-hydroxy-L-threonine <=> 2-Amino-3-oxo-4-phosphonooxybutyrate. O-Phospho-4-hydroxy-L-threonine + NAD+ <=> 2-Amino-3-oxo-4-phosphonooxybutyrate + NADH + H+ (R05681, EC 1.1.1.262). Catalysed by 4-hydroxythreonine-4-phosphate dehydrogenase: pdxA (IT895_14505).
(5) 2-Amino-3-oxo-4-phosphonooxybutyrate <=> 3-Amino-2-oxopropyl phosphate. 2-Amino-3-oxo-4-phosphonooxybutyrate <=> 3-Amino-2-oxopropyl phosphate + CO2 (R07406, EC 1.1.1.262). Catalysed by 4-hydroxythreonine-4-phosphate dehydrogenase: pdxA.
(6) 3-Amino-2-oxopropyl phosphate <=> Pyridoxine phosphate. 3-Amino-2-oxopropyl phosphate + 1-Deoxy-D-xylulose 5-phosphate <=> Pyridoxine phosphate + Orthophosphate + 2 H2O (R05838, EC 2.6.99.2). Catalysed by pyridoxine 5-phosphate synthase: pdxJ (IT895_10535).
(7) Pyridoxine phosphate <=> Pyridoxal phosphate. Pyridoxine phosphate + Oxygen <=> Hydrogen peroxide + Pyridoxal phosphate (R00278, EC 1.4.3.5). Catalysed by pyridoxamine 5'-phosphate oxidase: pdxH (IT895_09045).

## Biotin biosynthesis, pimeloyl-ACP/CoA => biotin (module M00123, complete in this genome)
(1) Pimeloyl-[acyl-carrier protein] <=> 8-Amino-7-oxononanoate. Pimeloyl-[acyl-carrier protein] + L-Alanine <=> 8-Amino-7-oxononanoate + Acyl-carrier protein + CO2 (R10124, EC 2.3.1.47). Catalysed by 8-amino-7-oxononanoate synthase: bioF (IT895_02900).
(2) New starting compound: Pimeloyl-CoA <=> 8-Amino-7-oxononanoate. Pimeloyl-CoA + L-Alanine <=> 8-Amino-7-oxononanoate + CoA + CO2 (R03210, EC 2.3.1.47). Catalysed by 8-amino-7-oxononanoate synthase: bioF.
(3) 8-Amino-7-oxononanoate <=> 7,8-Diaminononanoate. S-Adenosyl-L-methionine + 8-Amino-7-oxononanoate <=> S-Adenosyl-4-methylthio-2-oxobutanoate + 7,8-Diaminononanoate (R03231, EC 2.6.1.62). Catalysed by adenosylmethionine---8-amino-7-oxononanoate aminotransferase: bioA (IT895_02880).
(4) 7,8-Diaminononanoate <=> Dethiobiotin. ATP + 7,8-Diaminononanoate + CO2 <=> ADP + Orthophosphate + Dethiobiotin (R03182, EC 6.3.3.3). Catalysed by dethiobiotin synthetase: bioD (IT895_02885).
(5) Dethiobiotin <=> Biotin. Dethiobiotin + Sulfur donor + 2 S-Adenosyl-L-methionine + 2 e- + 2 H+ <=> Biotin + 2 L-Methionine + 2 5'-Deoxyadenosine (R01078, EC 2.8.1.6). Catalysed by biotin synthase: bioB (IT895_02905).

## Betaine degradation, bacteria, betaine => pyruvate (module M00975, complete in this genome)
(1) Betaine <=> N,N-Dimethylglycine. Reaction R13016.
(2) N,N-Dimethylglycine <=> Sarcosine. N,N-Dimethylglycine + 2 Oxidized ferredoxin + H2O <=> Sarcosine + Formaldehyde + 2 Reduced ferredoxin + 2 H+ (R13028, EC 1.5.7.3). Catalysed by N,N-dimethylglycine/sarcosine dehydrogenase: dgcA (IT895_16740); N,N-dimethylglycine/sarcosine catabolism electron transfer flavoprotein subunit alpha: IT895_16730.
(3) Sarcosine <=> Glycine. Sarcosine + H2O + Oxygen <=> Glycine + Formaldehyde + Hydrogen peroxide (R00610, EC 1.5.3.1). Catalysed by sarcosine oxidase, subunit gamma: soxG (IT895_16655). Alternatively: Sarcosine + Tetrahydrofolate + Oxygen <=> Glycine + 5,10-Methylenetetrahydrofolate + Hydrogen peroxide (R12967, EC 1.5.3.24). Catalysed by sarcosine oxidase, subunit gamma: soxG. Alternatively: Sarcosine + 2 Oxidized ferredoxin + H2O <=> Glycine + Formaldehyde + 2 Reduced ferredoxin + 2 H+ (R13029, EC 1.5.7.3). Catalysed by N,N-dimethylglycine/sarcosine dehydrogenase: dgcA; N,N-dimethylglycine/sarcosine catabolism electron transfer flavoprotein subunit alpha: IT895_16730.
(4) Glycine <=> L-Serine. Reaction R00945.
(5) L-Serine <=> Pyruvate. L-Serine <=> Pyruvate + Ammonia (R00220, EC 4.3.1.19). Catalysed by threonine dehydratase: ilvA (IT895_00145).

## Pyrimidine degradation, uracil => beta-alanine, thymine => 3-aminoisobutanoate (module M00046, complete in this genome)
(1) Uracil <=> 5,6-Dihydrouracil. 5,6-Dihydrouracil + NAD+ <=> Uracil + NADH + H+ (R00977, EC 1.3.1.1). Catalysed by dihydropyrimidine dehydrogenase (NAD+) subunit PreA: preA (IT895_16460).
(2) 5,6-Dihydrouracil <=> 3-Ureidopropionate. 5,6-Dihydrouracil + H2O <=> 3-Ureidopropionate (R02269, EC 3.5.2.2). Catalysed by dihydropyrimidinase: hydA (IT895_05920), hydA (IT895_16450).
(3) 3-Ureidopropionate <=> beta-Alanine. Reaction R00905.
(4) New starting compound: Thymine <=> (R)-5,6-Dihydrothymine. (R)-5,6-Dihydrothymine + NAD+ <=> Thymine + NADH + H+ (R11026, EC 1.3.1.1). Catalysed by dihydropyrimidine dehydrogenase (NAD+) subunit PreA: preA.
(5) (R)-5,6-Dihydrothymine <=> (R)-3-Ureidoisobutyrate. (R)-5,6-Dihydrothymine + H2O <=> (R)-3-Ureidoisobutyrate (R03055, EC 3.5.2.2). Catalysed by dihydropyrimidinase: hydA.
(6) (R)-3-Ureidoisobutyrate <=> (R)-3-Amino-2-methylpropanoate. Reaction R04666.

## Ectoine biosynthesis, aspartate => ectoine (module M00033, complete in this genome)
(1) L-Aspartate <=> 4-Phospho-L-aspartate. Reaction R00480.
(2) 4-Phospho-L-aspartate <=> L-Aspartate 4-semialdehyde. Reaction R02291 (asd), as in step 2 of module M00016.
(3) L-Aspartate 4-semialdehyde <=> L-2,4-Diaminobutanoate. L-Glutamate + L-Aspartate 4-semialdehyde <=> 2-Oxoglutarate + L-2,4-Diaminobutanoate (R06977, EC 2.6.1.76). Catalysed by diaminobutyrate-2-oxoglutarate transaminase: ectB (IT895_09150).
(4) L-2,4-Diaminobutanoate <=> N(gamma)-Acetyldiaminobutyrate. L-2,4-Diaminobutanoate + Acetyl-CoA <=> N(gamma)-Acetyldiaminobutyrate + CoA (R06978, EC 2.3.1.178). Catalysed by L-2,4-diaminobutyric acid acetyltransferase: ectA (IT895_09155).
(5) N(gamma)-Acetyldiaminobutyrate <=> Ectoine. N(gamma)-Acetyldiaminobutyrate <=> H2O + Ectoine (R06979, EC 4.2.1.108). Catalysed by L-ectoine synthase: IT895_09145.

## ADP-LDmanHep biosynthesis, sedoheptulose-7P => ADP-LDmanHep (module M00064, complete in this genome)
(1) Sedoheptulose 7-phosphate <=> D-glycero-beta-D-manno-Heptose 7-phosphate. Reaction R05645.
(2) D-glycero-beta-D-manno-Heptose 7-phosphate <=> D-glycero-beta-D-manno-Heptose 1,7-bisphosphate. ATP + D-glycero-beta-D-manno-Heptose 7-phosphate <=> ADP + D-glycero-beta-D-manno-Heptose 1,7-bisphosphate (R05646, EC 2.7.1.167). Catalysed by D-beta-D-heptose 7-phosphate kinase / D-beta-D-heptose 1-phosphate adenosyltransferase: hldE (IT895_00090).
(3) D-glycero-beta-D-manno-Heptose 1,7-bisphosphate <=> D-glycero-beta-D-manno-Heptose 1-phosphate. D-glycero-beta-D-manno-Heptose 1,7-bisphosphate + H2O <=> D-glycero-beta-D-manno-Heptose 1-phosphate + Orthophosphate (R05647, EC 3.1.3.82). Catalysed by D-glycero-D-manno-heptose 1,7-bisphosphate phosphatase: gmhB (IT895_00025).
(4) D-glycero-beta-D-manno-Heptose 1-phosphate <=> ADP-D-glycero-beta-D-manno-heptose. ATP + D-glycero-beta-D-manno-Heptose 1-phosphate <=> Diphosphate + ADP-D-glycero-beta-D-manno-heptose (R05644, EC 2.7.7.70). Catalysed by D-beta-D-heptose 7-phosphate kinase / D-beta-D-heptose 1-phosphate adenosyltransferase: hldE.
(5) ADP-D-glycero-beta-D-manno-heptose <=> ADP-L-glycero-beta-D-manno-heptose (R05176, EC 5.1.3.20). Catalysed by ADP-L-glycero-D-manno-heptose 6-epimerase: rfaD (IT895_00040).

## Citrate cycle, first carbon oxidation, oxaloacetate => 2-oxoglutarate (module M00010, complete in this genome)
(1) Oxaloacetate + Acetyl-CoA <=> Citrate. Citrate + CoA <=> Acetyl-CoA + H2O + Oxaloacetate (R00351, EC 2.3.3.1, 2.3.3.5). Catalysed by citrate synthase: gltA (IT895_06040); 2-methylcitrate synthase: prpC.
(2) Citrate <=> Isocitrate. Citrate <=> cis-Aconitate + H2O (R01325, EC 4.2.1.3). Catalysed by aconitate hydratase 2 / 2-methylisocitrate dehydratase: acnB; aconitate hydratase A / 2-methylisocitrate dehydratase: acnA. Then: Isocitrate <=> cis-Aconitate + H2O (R01900, EC 4.2.1.3). Catalysed by aconitate hydratase 2 / 2-methylisocitrate dehydratase: acnB; aconitate hydratase A / 2-methylisocitrate dehydratase: acnA. Alternatively: Citrate <=> Isocitrate (R01324, EC 4.2.1.3). Catalysed by aconitate hydratase 2 / 2-methylisocitrate dehydratase: acnB; aconitate hydratase A / 2-methylisocitrate dehydratase: acnA.
(3) Isocitrate <=> 2-Oxoglutarate. Reaction R01899 then R00268 or R00267 or R00709.

## Citrate cycle, second carbon oxidation, 2-oxoglutarate => oxaloacetate (module M00011, complete in this genome)
(1) 2-Oxoglutarate + Enzyme N6-(lipoyl)lysine => [Dihydrolipoyllysine-residue succinyltransferase] S-succinyldihydrolipoyllysine. Reaction R00621 then R03316 or R01700.
(2) [Dihydrolipoyllysine-residue succinyltransferase] S-succinyldihydrolipoyllysine => Succinyl-CoA + Enzyme N6-(dihydrolipoyl)lysine. Succinyl-CoA + Enzyme N6-(dihydrolipoyl)lysine <=> CoA + [Dihydrolipoyllysine-residue succinyltransferase] S-succinyldihydrolipoyllysine (R02570, EC 2.3.1.61). Catalysed by 2-oxoglutarate dehydrogenase E2 component (dihydrolipoamide succinyltransferase): odhB (IT895_06070).
(3) Enzyme N6-(dihydrolipoyl)lysine <=> Enzyme N6-(lipoyl)lysine. Enzyme N6-(dihydrolipoyl)lysine + NAD+ <=> Enzyme N6-(lipoyl)lysine + NADH + H+ (R07618, EC 1.8.1.4). Catalysed by dihydrolipoyl dehydrogenase: lpdA (IT895_06075).
(4) Succinyl-CoA <=> Succinate. ATP + Succinate + CoA <=> ADP + Orthophosphate + Succinyl-CoA (R00405, EC 6.2.1.5). Catalysed by succinyl-CoA synthetase alpha subunit: sucD (IT895_06085); succinyl-CoA synthetase beta subunit: sucC (IT895_06080).
(5) Succinate <=> Fumarate. Reaction R02164 (sdhC, sdhD), as in step 6 of module M00982.
(6) Fumarate <=> (S)-Malate. Reaction R01082 (IT895_09305), as in step 7 of module M00982.
(7) (S)-Malate <=> Oxaloacetate. Reaction R00342 or R00361.

## Glycine cleavage system (module M00621, complete in this genome)
(1) Glycine + Lipoylprotein <=> [Protein]-S8-aminomethyldihydrolipoyllysine + CO2 (R03425, EC 1.4.4.2). Catalysed by glycine cleavage system P protein (glycine dehydrogenase): gcvP (IT895_09465).
(2) [Protein]-S8-aminomethyldihydrolipoyllysine + Tetrahydrofolate <=> Dihydrolipoylprotein + 5,10-Methylenetetrahydrofolate + Ammonia (R04125, EC 2.1.2.10). Catalysed by glycine cleavage system T protein (aminomethyltransferase): gcvT (IT895_09450).
(3) Dihydrolipoylprotein <=> Lipoylprotein. Dihydrolipoylprotein + NAD+ <=> Lipoylprotein + NADH + H+ (R03815, EC 1.8.1.4). Catalysed by dihydrolipoyl dehydrogenase: lpdA.
(4) From the substrate of step 2: Glycine + Tetrahydrofolate <=> Ammonia + 5,10-Methylenetetrahydrofolate. Glycine + Tetrahydrofolate + NAD+ <=> 5,10-Methylenetetrahydrofolate + Ammonia + CO2 + NADH + H+ (R01221, EC 1.4.1.27). Catalysed by glycine cleavage system P protein (glycine dehydrogenase): gcvP; dihydrolipoyl dehydrogenase: lpdA; glycine cleavage system T protein (aminomethyltransferase): gcvT; glycine cleavage system H protein: gcvH (IT895_09460).

## Benzoate degradation, benzoate => catechol / methylbenzoate => methylcatechol (module M00551, complete in this genome)
(1) Benzoate <=> (1R,6S)-1,6-Dihydroxycyclohexa-2,4-diene-1-carboxylate. Benzoate + NADH + H+ + Oxygen <=> (1R,6S)-1,6-Dihydroxycyclohexa-2,4-diene-1-carboxylate + NAD+ (R05621, EC 1.14.12.10). Catalysed by benzoate/toluate 1,2-dioxygenase subunit beta: benB (IT895_18290).
(2) (1R,6S)-1,6-Dihydroxycyclohexa-2,4-diene-1-carboxylate <=> Catechol. Reaction R00813.
(3) New starting compound: Toluate <=> cis-1,2-Dihydroxy-4-methylcyclohexa-3,5-diene-1-carboxylate. Toluate + Oxygen + NADH + H+ <=> cis-1,2-Dihydroxy-4-methylcyclohexa-3,5-diene-1-carboxylate + NAD+ (R05290, EC 1.14.12.-). Catalysed by benzoate/toluate 1,2-dioxygenase subunit beta: benB.
(4) cis-1,2-Dihydroxy-4-methylcyclohexa-3,5-diene-1-carboxylate <=> 4-Methylcatechol. Reaction R05292.
(5) New starting compound: o-Toluate <=> 1,2-Dihydroxy-6-methylcyclohexa-3,5-dienecarboxylate. o-Toluate + Oxygen + NADH + H+ <=> 1,2-Dihydroxy-6-methylcyclohexa-3,5-dienecarboxylate + NAD+ (R05428, EC 1.14.12.-). Catalysed by benzoate/toluate 1,2-dioxygenase subunit beta: benB.
(6) 1,2-Dihydroxy-6-methylcyclohexa-3,5-dienecarboxylate <=> 2,3-Dihydroxytoluene. Reaction R05314.
(7) New starting compound: m-Methylbenzoate <=> 1,6-Dihydroxy-5-methylcyclohexa-2,4-dienecarboxylate. m-Methylbenzoate + NADH + Oxygen + H+ <=> 1,6-Dihydroxy-5-methylcyclohexa-2,4-dienecarboxylate + NAD+ (R05665, EC 1.14.12.-). Catalysed by benzoate/toluate 1,2-dioxygenase subunit beta: benB.
(8) 1,6-Dihydroxy-5-methylcyclohexa-2,4-dienecarboxylate <=> 2,3-Dihydroxytoluene. Reaction R05309.

## Leucine biosynthesis, 2-oxoisovalerate => 2-oxoisocaproate (module M00432, complete in this genome)
(1) 3-Methyl-2-oxobutanoic acid + Acetyl-CoA <=> alpha-Isopropylmalate. alpha-Isopropylmalate + CoA <=> Acetyl-CoA + 3-Methyl-2-oxobutanoic acid + H2O (R01213, EC 2.3.3.13). Catalysed by 2-isopropylmalate synthase: leuA (IT895_11350).
(2) alpha-Isopropylmalate => (2R,3S)-3-Isopropylmalate. alpha-Isopropylmalate <=> 2-Isopropylmaleate + H2O (R03968, EC 4.2.1.33). Catalysed by 3-isopropylmalate/(R)-2-methylmalate dehydratase large subunit: leuC (IT895_08135); 3-isopropylmalate/(R)-2-methylmalate dehydratase small subunit: leuD (IT895_08140). Then: (2R,3S)-3-Isopropylmalate <=> 2-Isopropylmaleate + H2O (R04001, EC 4.2.1.33). Catalysed by 3-isopropylmalate/(R)-2-methylmalate dehydratase large subunit: leuC; 3-isopropylmalate/(R)-2-methylmalate dehydratase small subunit: leuD.
(3) (2R,3S)-3-Isopropylmalate <=> 4-Methyl-2-oxopentanoate. (2R,3S)-3-Isopropylmalate + NAD+ <=> (2S)-2-Isopropyl-3-oxosuccinate + NADH + H+ (R04426, EC 1.1.1.85). Catalysed by 3-isopropylmalate dehydrogenase: leuB (IT895_08145). Then: 4-Methyl-2-oxopentanoate + CO2 <=> (2S)-2-Isopropyl-3-oxosuccinate (R01652). Non-enzymatic.

## Lipoic acid biosynthesis, plants and bacteria, octanoyl-ACP => dihydrolipoyl-E2/H (module M00881, complete in this genome)
(1) Octanoyl-[acp] <=> [Lipoyl-carrier protein E2]-N6-octanoyl-L-lysine. Octanoyl-[acp] + Lipoyl-carrier protein E2 <=> [Lipoyl-carrier protein E2]-N6-octanoyl-L-lysine + Acyl-carrier protein (R12427, EC 2.3.1.181). Catalysed by lipoyl(octanoyl) transferase: lipB (IT895_07945).
(2) [Lipoyl-carrier protein E2]-N6-octanoyl-L-lysine <=> Enzyme N6-(dihydrolipoyl)lysine. [Lipoyl-carrier protein E2]-N6-octanoyl-L-lysine + [Fe-S] cluster scaffold protein carrying a [4Fe-4S]2+ cluster + 2 S-Adenosyl-L-methionine + 2 Reduced [2Fe-2S] ferredoxin + 8 H+ <=> Enzyme N6-(dihydrolipoyl)lysine + [Fe-S] cluster scaffold protein + 2 Hydrogen sulfide + 4 Fe2+ + 2 L-Methionine + 2 5'-Deoxyadenosine + 2 Oxidized [2Fe-2S] ferredoxin (R12423, EC 2.8.1.8). Catalysed by lipoyl synthase: lipA (IT895_07950).
(3) From the substrate of step 1: Octanoyl-[acp] <=> [Glycine cleavage system H]-N6-octanoyl-L-lysine. Octanoyl-[acp] + Glycine cleavage system H <=> [Glycine cleavage system H]-N6-octanoyl-L-lysine + Acyl-carrier protein (R12428, EC 2.3.1.181). Catalysed by lipoyl(octanoyl) transferase: lipB.
(4) [Glycine cleavage system H]-N6-octanoyl-L-lysine <=> Dihydrolipoylprotein. [Glycine cleavage system H]-N6-octanoyl-L-lysine + [Fe-S] cluster scaffold protein carrying a [4Fe-4S]2+ cluster + 2 S-Adenosyl-L-methionine + 2 Reduced [2Fe-2S] ferredoxin + 8 H+ <=> Dihydrolipoylprotein + [Fe-S] cluster scaffold protein + 2 Hydrogen sulfide + 4 Fe2+ + 2 L-Methionine + 2 5'-Deoxyadenosine + 2 Oxidized [2Fe-2S] ferredoxin (R12424, EC 2.8.1.8). Catalysed by lipoyl synthase: lipA.

## Pyrimidine deoxyribonucleotide biosynthesis, UDP => dTTP (module M00938, complete in this genome)
(1) UDP <=> dUDP. dUDP + Thioredoxin disulfide + H2O <=> Thioredoxin + UDP (R02018, EC 1.17.4.1). Catalysed by ribonucleoside-diphosphate reductase beta chain: nrdF (IT895_10640).
(2) dUDP <=> dUTP. ATP + dUDP <=> ADP + dUTP (R02331, EC 2.7.4.6). Catalysed by nucleoside-diphosphate kinase: ndk (IT895_03025).
(3) dUTP <=> dUMP. dUTP + H2O <=> dUMP + Diphosphate (R02100, EC 3.6.1.23). Catalysed by dUTP diphosphatase: dut (IT895_02415).
(4) dUMP <=> dTMP. Reaction R02101 or R06613.
(5) dTMP <=> dTDP. Reaction R02094.
(6) dTDP <=> dTTP. ATP + dTDP <=> ADP + dTTP (R02093, EC 2.7.4.6). Catalysed by nucleoside-diphosphate kinase: ndk.

## Ornithine biosynthesis, glutamate => ornithine (module M00028, complete in this genome)
(1) L-Glutamate <=> N-Acetyl-L-glutamate. Acetyl-CoA + L-Glutamate <=> CoA + N-Acetyl-L-glutamate (R00259, EC 2.3.1.1). Catalysed by amino-acid N-acetyltransferase: argA (IT895_03610).
(2) N-Acetyl-L-glutamate <=> N-Acetyl-L-glutamate 5-phosphate. ATP + N-Acetyl-L-glutamate <=> ADP + N-Acetyl-L-glutamate 5-phosphate (R02649, EC 2.7.2.8). Catalysed by acetylglutamate kinase: argB (IT895_02405).
(3) N-Acetyl-L-glutamate 5-phosphate <=> N-Acetyl-L-glutamate 5-semialdehyde. Reaction R03443.
(4) N-Acetyl-L-glutamate 5-semialdehyde <=> N-Acetylornithine. Reaction R02283.
(5) N-Acetylornithine <=> L-Ornithine. N-Acetylornithine + H2O <=> Acetate + L-Ornithine (R00669, EC 3.5.1.16). Catalysed by acetylornithine deacetylase: argE (IT895_01090), argE (IT895_05600).

## Adenine ribonucleotide biosynthesis, IMP => ADP,ATP (module M00049, complete in this genome)
(1) IMP <=> N6-(1,2-Dicarboxyethyl)-AMP. Reaction R01135.
(2) N6-(1,2-Dicarboxyethyl)-AMP <=> AMP. N6-(1,2-Dicarboxyethyl)-AMP <=> Fumarate + AMP (R01083, EC 4.3.2.2). Catalysed by adenylosuccinate lyase: purB.
(3) AMP <=> ADP. ATP + AMP <=> 2 ADP (R00127, EC 2.7.4.3). Catalysed by adenylate kinase: adk (IT895_15270).
(4) ADP <=> ATP. ATP + NDP <=> ADP + Nucleoside triphosphate (R00331, EC 2.7.4.6). Catalysed by nucleoside-diphosphate kinase: ndk.

## Pentose phosphate pathway, non-oxidative phase, fructose-6P => ribose-5P (module M00007, complete in this genome)
(1) D-Fructose 6-phosphate + D-Glyceraldehyde 3-phosphate <=> D-Erythrose 4-phosphate + D-Xylulose 5-phosphate. Reaction R01067.
(2) D-Erythrose 4-phosphate + D-Fructose 6-phosphate <=> Sedoheptulose 7-phosphate + D-Glyceraldehyde 3-phosphate. Sedoheptulose 7-phosphate + D-Glyceraldehyde 3-phosphate <=> D-Erythrose 4-phosphate + D-Fructose 6-phosphate (R08575, EC 2.2.1.2). Catalysed by transaldolase: tal (IT895_04210), tal (IT895_05510), tal (IT895_07275), tal (IT895_13130).
(3) Sedoheptulose 7-phosphate + D-Glyceraldehyde 3-phosphate <=> D-Ribose 5-phosphate + D-Xylulose 5-phosphate. Reaction R01641.
(4) D-Xylulose 5-phosphate <=> D-Ribulose 5-phosphate. D-Ribulose 5-phosphate <=> D-Xylulose 5-phosphate (R01529, EC 5.1.3.1). Catalysed by ribulose-phosphate 3-epimerase: rpe (IT895_06560).
(5) D-Ribulose 5-phosphate <=> D-Ribose 5-phosphate. D-Ribose 5-phosphate <=> D-Ribulose 5-phosphate (R01056, EC 5.3.1.6). Catalysed by ribose 5-phosphate isomerase A: rpiA (IT895_00140).

## Phthalate degradation, phthalate => protocatechuate (module M00623, complete in this genome)
(1) Phthalate <=> cis-4,5-Dihydroxycyclohexa-1(6),2-diene-1,2-dicarboxylate. Phthalate + Oxygen + NADH + H+ <=> cis-4,5-Dihydroxycyclohexa-1(6),2-diene-1,2-dicarboxylate + NAD+ (R03630, EC 1.14.12.7). Catalysed by phthalate 4,5-dioxygenase: IT895_17425; phthalate 4,5-dioxygenase reductase component: IT895_17355.
(2) cis-4,5-Dihydroxycyclohexa-1(6),2-diene-1,2-dicarboxylate <=> 4,5-Dihydroxyphthalate. cis-4,5-Dihydroxycyclohexa-1(6),2-diene-1,2-dicarboxylate + NAD+ <=> 4,5-Dihydroxyphthalate + NADH + H+ (R05275, EC 1.3.1.64). Catalysed by phthalate 4,5-cis-dihydrodiol dehydrogenase: IT895_17360.
(3) 4,5-Dihydroxyphthalate <=> 3,4-Dihydroxybenzoate. 4,5-Dihydroxyphthalate <=> 3,4-Dihydroxybenzoate + CO2 (R01635, EC 4.1.1.55). Catalysed by 4,5-dihydroxyphthalate decarboxylase: IT895_17420.

## Phosphatidylcholine (PC) biosynthesis, PE => PC (module M00091, complete in this genome)
(1) Phosphatidylethanolamine <=> Phosphatidyl-N-methylethanolamine. S-Adenosyl-L-methionine + Phosphatidylethanolamine <=> S-Adenosyl-L-homocysteine + Phosphatidyl-N-methylethanolamine (R02056, EC 2.1.1.17). Catalysed by phosphatidylethanolamine/phosphatidyl-N-methylethanolamine N-methyltransferase: IT895_02815.
(2) Phosphatidyl-N-methylethanolamine <=> Phosphatidyl-N-dimethylethanolamine. S-Adenosyl-L-methionine + Phosphatidyl-N-methylethanolamine <=> S-Adenosyl-L-homocysteine + Phosphatidyl-N-dimethylethanolamine (R03424, EC 2.1.1.71). Catalysed by phosphatidylethanolamine/phosphatidyl-N-methylethanolamine N-methyltransferase: IT895_02815.
(3) Phosphatidyl-N-dimethylethanolamine <=> Phosphatidylcholine. S-Adenosyl-L-methionine + Phosphatidyl-N-dimethylethanolamine <=> S-Adenosyl-L-homocysteine + Phosphatidylcholine (R01320, EC 2.1.1.71). Catalysed by phosphatidylethanolamine/phosphatidyl-N-methylethanolamine N-methyltransferase: IT895_02815.

## Ectoine degradation, ectoine => aspartate (module M00919, complete in this genome)
(1) Ectoine <=> N(alpha)-Acetyl-L-2,4-diaminobutyrate. Ectoine + H2O <=> N(alpha)-Acetyl-L-2,4-diaminobutyrate (R09800, EC 3.5.4.44). Catalysed by ectoine hydrolase: doeA (IT895_14830).
(2) N(alpha)-Acetyl-L-2,4-diaminobutyrate <=> L-2,4-Diaminobutanoate. N(alpha)-Acetyl-L-2,4-diaminobutyrate + H2O <=> L-2,4-Diaminobutanoate + Acetate (R09801, EC 3.5.1.125). Catalysed by N2-acetyl-L-2,4-diaminobutanoate deacetylase: doeB (IT895_14825).
(3) L-2,4-Diaminobutanoate <=> L-Aspartate 4-semialdehyde. Reaction R06977 (ectB), as in step 3 of module M00033.
(4) L-Aspartate 4-semialdehyde <=> L-Aspartate. Reaction R09805.

## CMP-KDO biosynthesis, ribulose-5P => CMP-KDO (module M00063, complete in this genome)
(1) D-Ribulose 5-phosphate <=> D-Arabinose 5-phosphate. Reaction R01530.
(2) D-Arabinose 5-phosphate <=> 3-Deoxy-D-manno-octulosonate 8-phosphate. 3-Deoxy-D-manno-octulosonate 8-phosphate + Orthophosphate <=> Phosphoenolpyruvate + D-Arabinose 5-phosphate + H2O (R03254, EC 2.5.1.55). Catalysed by 2-dehydro-3-deoxyphosphooctonate aldolase (KDO 8-P synthase): kdsA (IT895_03410).
(3) 3-Deoxy-D-manno-octulosonate 8-phosphate <=> 3-Deoxy-D-manno-octulosonate. Reaction R03350.
(4) 3-Deoxy-D-manno-octulosonate <=> CMP-3-deoxy-D-manno-octulosonate. CTP + 3-Deoxy-D-manno-octulosonate <=> Diphosphate + CMP-3-deoxy-D-manno-octulosonate (R03351, EC 2.7.7.38). Catalysed by 3-deoxy-manno-octulosonate cytidylyltransferase (CMP-KDO synthetase): kdsB (IT895_10790).

## Entner-Doudoroff pathway, glucose-6P => glyceraldehyde-3P + pyruvate (module M00008, complete in this genome)
(1) beta-D-Glucose 6-phosphate <=> D-Glucono-1,5-lactone 6-phosphate. beta-D-Glucose 6-phosphate + NADP+ <=> D-Glucono-1,5-lactone 6-phosphate + NADPH + H+ (R02736, EC 1.1.1.363, 1.1.1.49). Catalysed by glucose-6-phosphate 1-dehydrogenase: zwf (IT895_07380).
(2) D-Glucono-1,5-lactone 6-phosphate <=> 6-Phospho-D-gluconate. D-Glucono-1,5-lactone 6-phosphate + H2O <=> 6-Phospho-D-gluconate (R02035, EC 3.1.1.31). Catalysed by 6-phosphogluconolactonase: pgl (IT895_07385).
(3) 6-Phospho-D-gluconate <=> 2-Dehydro-3-deoxy-6-phospho-D-gluconate. Reaction R02036.
(4) 2-Dehydro-3-deoxy-6-phospho-D-gluconate <=> D-Glyceraldehyde 3-phosphate + Pyruvate. Reaction R05605.

## UDP-Glc biosynthesis, Glc => UDP-Glc (module M00549, complete in this genome)
(1) alpha-D-Glucose <=> alpha-D-Glucose 6-phosphate. ATP + alpha-D-Glucose <=> ADP + alpha-D-Glucose 6-phosphate (R01786, EC 2.7.1.2). Catalysed by glucokinase: glk (IT895_07430).
(2) alpha-D-Glucose 6-phosphate <=> D-Glucose 1-phosphate. Reaction R00959.
(3) D-Glucose 1-phosphate <=> UDP-glucose. UTP + D-Glucose 1-phosphate <=> Diphosphate + UDP-glucose (R00289, EC 2.7.7.9). Catalysed by UTP--glucose-1-phosphate uridylyltransferase: galU (IT895_09195).

## Catechol ortho-cleavage, catechol => 3-oxoadipate (module M00568, complete in this genome)
(1) Catechol <=> cis,cis-Muconate. Catechol + Oxygen <=> cis,cis-Muconate (R00817, EC 1.13.11.1). Catalysed by catechol 1,2-dioxygenase: catA (IT895_18300).
(2) cis,cis-Muconate <=> (S)-5-Oxo-2,5-dihydrofuran-2-acetate. Reaction R06989.
(3) (S)-5-Oxo-2,5-dihydrofuran-2-acetate <=> 2-Oxo-2,3-dihydrofuran-5-acetate (R06990, EC 5.3.3.4). Catalysed by muconolactone D-isomerase: catC (IT895_18305).
(4) 2-Oxo-2,3-dihydrofuran-5-acetate <=> 3-Oxoadipate. Reaction R02991.

## Phosphatidylethanolamine (PE) biosynthesis, PA => PS => PE (module M00093, complete in this genome)
(1) Phosphatidate <=> CDP-diacylglycerol. Reaction R01799.
(2) CDP-diacylglycerol <=> Phosphatidylserine. CDP-diacylglycerol + L-Serine <=> CMP + Phosphatidylserine (R01800, EC 2.7.8.8). Catalysed by CDP-diacylglycerol---serine O-phosphatidyltransferase: pssA (IT895_15720).
(3) Phosphatidylserine <=> Phosphatidylethanolamine. Phosphatidylserine <=> Phosphatidylethanolamine + CO2 (R02055, EC 4.1.1.65). Catalysed by phosphatidylserine decarboxylase: psd (IT895_11315).

## Proline degradation, proline => glutamate (module M00970, complete in this genome)
(1) L-Proline <=> (S)-1-Pyrroline-5-carboxylate. L-Proline + Quinone <=> (S)-1-Pyrroline-5-carboxylate + Hydroquinone (R01253, EC 1.5.5.2). Catalysed by RHH-type transcriptional regulator, proline utilization regulon repressor / proline dehydrogenase / delta 1-pyrroline-5-carboxylate dehydrogenase: putA (IT895_07135).
